One subsystem of bin99.mdl (vicru93/Community-scale-metabolic-modelling-in-AD), a genome-scale metabolic model of an organism or community that the file does not name: 3 reactions and 6 genes.
The model file names no subsystems; reactions are grouped by the subsystem or pathway that their identifiers have in BiGG, VMH, KEGG or MetaCyc, so a group may be only a fragment of its pathway.

reaction | equation | compartment | EC | gene rule | PMID
UDP-N-acetylmuramate:L-alanine ligase (ADP-forming) | ATP + L-Alanine + UDP-MurNAc => ADP + Phosphate + H+ + UDP-N-acetylmuramoyl-L-alanine | cytosol | 6.3.2.8 | bin99.fa_assembly.RAST.CDS.285 and bin99.fa_assembly.RAST.CDS.285_mRNA | -
UDP-N-acetylmuramoyl-L-alanine:D-glutamate ligase(ADP-forming) | ATP + D-Glutamate + UDP-N-acetylmuramoyl-L-alanine => ADP + Phosphate + H+ + UDP-N-acetylmuramoyl-L-alanyl-D-glutamate | cytosol | 6.3.2.9 | bin99.fa_assembly.RAST.CDS.653_mRNA and bin99.fa_assembly.RAST.CDS.1962_mRNA and bin99.fa_assembly.RAST.CDS.653 and bin99.fa_assembly.RAST.CDS.1962 | -
glutamate racemase | L-Glutamate => D-Glutamate | cytosol | 5.1.1.3 | - | -

Subsystem: D-Glutamine and D-glutamate metabolism